Transport reactions in Homo sapiens (part 6 of 19)
Subsystem of blankName (MetNetComp/sbml2escher), a genome-scale metabolic model of Homo sapiens. It holds 4157 reactions and 563 genes.

- citrulline [cytosol] + Na+ [extracellular] + tryptophan [extracellular] → citrulline [extracellular] + Na+ [cytosol] + tryptophan [cytosol]. MAR05856, encoded by SLC7A6. PMID 14770309, 14770310.
- citrulline [extracellular] + phenylalanine [cytosol] → citrulline [cytosol] + phenylalanine [extracellular]. MAR05977, encoded by SLC7A9 and SLC7A6 and SLC3A1. PMID 14770309, 14770310.
- citrulline [cytosol] + Na+ [extracellular] + phenylalanine [extracellular] → citrulline [extracellular] + Na+ [cytosol] + phenylalanine [cytosol]. MAR05861, encoded by SLC7A6. PMID 14770309, 14770310.
- citrulline [extracellular] + tyrosine [cytosol] → citrulline [cytosol] + tyrosine [extracellular]. MAR05978, encoded by SLC7A9 and SLC7A6 and SLC3A1. PMID 14770309, 14770310.
- citrulline [cytosol] + Na+ [extracellular] + tyrosine [extracellular] → citrulline [extracellular] + Na+ [cytosol] + tyrosine [cytosol]. MAR05866, encoded by SLC7A6. PMID 14770309, 14770310.
- citrulline [extracellular] + cysteine [cytosol] → citrulline [cytosol] + cysteine [extracellular]. MAR05979, encoded by SLC7A9 and SLC7A6 and SLC3A1. PMID 14770309, 14770310.
- citrulline [cytosol] + cysteine [extracellular] + Na+ [extracellular] → citrulline [extracellular] + cysteine [cytosol] + Na+ [cytosol]. MAR05871, encoded by SLC7A6. PMID 14770309, 14770310.
- citrulline [extracellular] + leucine [cytosol] → citrulline [cytosol] + leucine [extracellular]. MAR05980, encoded by SLC7A9 and SLC7A6 and SLC3A1. PMID 14770309, 14770310.
- citrulline [cytosol] + leucine [extracellular] + Na+ [extracellular] → citrulline [extracellular] + leucine [cytosol] + Na+ [cytosol]. MAR05876, encoded by SLC7A6. PMID 14770309, 14770310.
- citrulline [extracellular] + proline [cytosol] → citrulline [cytosol] + proline [extracellular]. MAR05981, encoded by SLC7A9 and SLC7A6 and SLC3A1. PMID 14770309, 14770310.
- citrulline [cytosol] + Na+ [extracellular] + proline [extracellular] → citrulline [extracellular] + Na+ [cytosol] + proline [cytosol]. MAR05881, encoded by SLC7A6. PMID 14770309, 14770310.
- citrulline [extracellular] + valine [cytosol] → citrulline [cytosol] + valine [extracellular]. MAR05983, encoded by SLC7A9 and SLC7A6 and SLC3A1. PMID 14770309, 14770310.
- citrulline [cytosol] + Na+ [extracellular] + valine [extracellular] → citrulline [extracellular] + Na+ [cytosol] + valine [cytosol]. MAR05891, encoded by SLC7A6. PMID 14770309, 14770310.
- citrulline [extracellular] + threonine [cytosol] → citrulline [cytosol] + threonine [extracellular]. MAR05984, encoded by SLC7A9 and SLC7A6 and SLC3A1. PMID 14770309, 14770310.
- citrulline [cytosol] + Na+ [extracellular] + threonine [extracellular] → citrulline [extracellular] + Na+ [cytosol] + threonine [cytosol]. MAR05896, encoded by SLC7A6. PMID 14770309, 14770310.
- citrulline [extracellular] + homoserine [cytosol] → citrulline [cytosol] + homoserine [extracellular]. MAR05985, encoded by SLC7A9 and SLC7A6 and SLC3A1. PMID 14770309, 14770310.
- citrulline [cytosol] + homoserine [extracellular] + Na+ [extracellular] → citrulline [extracellular] + homoserine [cytosol] + Na+ [cytosol]. MAR05901, encoded by SLC7A6. PMID 14770309, 14770310.
- citrulline [extracellular] + isoleucine [cytosol] → citrulline [cytosol] + isoleucine [extracellular]. MAR05986, encoded by SLC7A9 and SLC7A6 and SLC3A1. PMID 14770309, 14770310.
- citrulline [cytosol] + isoleucine [extracellular] + Na+ [extracellular] → citrulline [extracellular] + isoleucine [cytosol] + Na+ [cytosol]. MAR05906, encoded by SLC7A6. PMID 14770309, 14770310.
- citrulline [cytosol] + ornithine [extracellular] ⇌ citrulline [extracellular] + ornithine [cytosol]. Amino Acid-Polyamine-Organocation (Apc) Tcdb:2.A.3.8.15, encoded by SLC7A9. PMID 14770309, 14770310.
- lysine [cytosol] + ornithine [extracellular] ⇌ lysine [extracellular] + ornithine [cytosol]. MAR05579, encoded by SLC7A6 or SLC7A5. PMID 14770309, 14770310.
- lysine [extracellular] → lysine [cytosol]. MAR05071, encoded by SLC7A2 or SLC38A4 or SLC7A1 or SLC7A3. PMID 17466261, 7718542, 10049700, 10072483, 10391915, 10574970, 11004451, 11311135, 11389679, 11557028, 11564694, 11742812, 11827462, 12117417, 12824232, 14574404, 14770310, 7690540, 9751058, 9759917, 12883891, 16288981, 1904693, 4424190, 6432599, 9868191, 15465786, 16082501.
- histidine [cytosol] + lysine [extracellular] ⇌ histidine [extracellular] + lysine [cytosol]. MAR05580, encoded by SLC7A6 or SLC7A5. PMID 14770309, 14770310.
- histidine [cytosol] ⇌ histidine [extracellular]. MAR05070, encoded by (SLC7A8 and SLC3A2) or SLC7A2 or SLC7A5 or SLC36A1 or SLC7A1 or SLC43A1 or SLC7A7 or SLC7A3 or SLC43A2. PMID 14770310, 11004451, 15465786, 16082501, 17466261, 7718542, 10049700, 10072483, 10391915, 10574970, 11311135, 11389679, 11557028, 11564694, 11742812, 11827462, 12117417, 12824232, 14574404, 7690540, 9751058, 9759917, 12883891, 16288981, 1904693, 4424190, 6432599, 9868191.
- histidine [extracellular] + Na+ [extracellular] → histidine [cytosol] + Na+ [cytosol]. MAR05333, encoded by SLC38A2 or SLC38A4. PMID 10823827, 12845534.
- histidine [cytosol] + ornithine [extracellular] ⇌ histidine [extracellular] + ornithine [cytosol]. MAR05585, encoded by SLC7A6 or SLC7A5. PMID 14770309, 14770310.
- H+ [cytosol] + histidine [extracellular] + 2 Na+ [extracellular] → H+ [extracellular] + histidine [cytosol] + 2 Na+ [cytosol]. MAR05335, encoded by SLC38A3.
- glycine [extracellular] + histidine [cytosol] + Na+ [extracellular] → glycine [cytosol] + histidine [extracellular] + Na+ [cytosol]. MAR05830, encoded by SLC7A6. PMID 14770309, 14770310.
- glycine [cytosol] + serine [extracellular] ⇌ glycine [extracellular] + serine [cytosol]. MAR05460, encoded by SLC7A5 or SLC7A10 or SLC3A2. PMID 14770309, 14770310.
- glycine [extracellular] + Na+ [extracellular] → glycine [cytosol] + Na+ [cytosol]. MAR05320, encoded by SLC38A1 or SLC38A2 or SLC38A4 or SLC6A19. PMID 12845534, 10823827, 11452978, 15632147.
- glycine [cytosol] + tryptophan [extracellular] ⇌ glycine [extracellular] + tryptophan [cytosol]. MAR05462, encoded by SLC7A5. PMID 14770309, 14770310.
- glycine [cytosol] + phenylalanine [extracellular] ⇌ glycine [extracellular] + phenylalanine [cytosol]. MAR05463, encoded by SLC7A5. PMID 14770309, 14770310.
- glycine [cytosol] + tyrosine [extracellular] ⇌ glycine [extracellular] + tyrosine [cytosol]. MAR05464, encoded by SLC7A5. PMID 14770309, 14770310.
- glycine [cytosol] + leucine [extracellular] ⇌ glycine [extracellular] + leucine [cytosol]. MAR05466, encoded by SLC7A5. PMID 14770309, 14770310.
- glycine [cytosol] + proline [extracellular] ⇌ glycine [extracellular] + proline [cytosol]. MAR05467, encoded by SLC7A5. PMID 14770309, 14770310.
- glycine [cytosol] + valine [extracellular] ⇌ glycine [extracellular] + valine [cytosol]. MAR05469, encoded by SLC7A5. PMID 14770309, 14770310.
- glycine [cytosol] + threonine [extracellular] ⇌ glycine [extracellular] + threonine [cytosol]. MAR05470, encoded by SLC7A5 or SLC7A10 or SLC3A2. PMID 14770309, 14770310.
- glycine [cytosol] + homoserine [extracellular] ⇌ glycine [extracellular] + homoserine [cytosol]. MAR05471, encoded by SLC7A5. PMID 14770309, 14770310.
- glycine [cytosol] + isoleucine [extracellular] ⇌ glycine [extracellular] + isoleucine [cytosol]. MAR05472, encoded by SLC7A5. PMID 14770309, 14770310.
- glutamine [cytosol] + glycine [extracellular] + Na+ [extracellular] → glutamine [extracellular] + glycine [cytosol] + Na+ [cytosol]. MAR05588, encoded by SLC7A6 or SLC7A5. PMID 14770309, 14770310.
- glutamine [cytosol] + leucine [extracellular] ⇌ glutamine [extracellular] + leucine [cytosol]. MAR05493, encoded by SLC7A5. PMID 14770309, 14770310.
- glutamine [cytosol] + proline [extracellular] ⇌ glutamine [extracellular] + proline [cytosol]. MAR05494, encoded by SLC7A5. PMID 14770309, 14770310.
- glutamine [cytosol] + valine [extracellular] ⇌ glutamine [extracellular] + valine [cytosol]. MAR05496, encoded by SLC7A5. PMID 14770309, 14770310.
- glutamine [cytosol] + threonine [extracellular] ⇌ glutamine [extracellular] + threonine [cytosol]. MAR05497, encoded by SLC7A5 or SLC7A10 or SLC3A2. PMID 14770309, 14770310.
- glutamine [cytosol] + homoserine [extracellular] ⇌ glutamine [extracellular] + homoserine [cytosol]. MAR05498, encoded by SLC7A5. PMID 14770309, 14770310.
- glutamine [cytosol] + isoleucine [extracellular] ⇌ glutamine [extracellular] + isoleucine [cytosol]. MAR05499, encoded by SLC7A5. PMID 14770309, 14770310.
- glutamine [extracellular] + glycine [cytosol] + Na+ [extracellular] → glutamine [cytosol] + glycine [extracellular] + Na+ [cytosol]. MAR05617, encoded by SLC7A6 or SLC7A5. PMID 14770309, 14770310.
- glutamine [cytosol] + Na+ [extracellular] + serine [extracellular] → glutamine [extracellular] + Na+ [cytosol] + serine [cytosol]. MAR05634, encoded by SLC7A6 or SLC1A5. PMID 14770309, 14770310.
- glutamine [extracellular] + Na+ [extracellular] + serine [cytosol] → glutamine [cytosol] + Na+ [cytosol] + serine [extracellular]. MAR05619, encoded by SLC7A6 or SLC1A5. PMID 14770309, 14770310.
- glutamine [cytosol] + methionine [extracellular] + Na+ [extracellular] → glutamine [extracellular] + methionine [cytosol] + Na+ [cytosol]. MAR05649, encoded by SLC7A6 or SLC7A5. PMID 14770309, 14770310.
- glutamine [extracellular] + methionine [cytosol] + Na+ [extracellular] → glutamine [cytosol] + methionine [extracellular] + Na+ [cytosol]. MAR05620, encoded by SLC7A6 or SLC7A5. PMID 14770309, 14770310.
- glutamine [cytosol] + Na+ [extracellular] + tryptophan [extracellular] → glutamine [extracellular] + Na+ [cytosol] + tryptophan [cytosol]. MAR05664, encoded by SLC7A6 or SLC7A5. PMID 14770309, 14770310.
- glutamine [extracellular] + Na+ [extracellular] + tryptophan [cytosol] → glutamine [cytosol] + Na+ [cytosol] + tryptophan [extracellular]. MAR05621, encoded by SLC7A6 or SLC7A5. PMID 14770309, 14770310.
- glutamine [cytosol] + Na+ [extracellular] + phenylalanine [extracellular] → glutamine [extracellular] + Na+ [cytosol] + phenylalanine [cytosol]. MAR05679, encoded by SLC7A6. PMID 14770309, 14770310.
- glutamine [extracellular] + Na+ [extracellular] + phenylalanine [cytosol] → glutamine [cytosol] + Na+ [cytosol] + phenylalanine [extracellular]. MAR05622, encoded by SLC7A6 or SLC7A5. PMID 14770309, 14770310.
- glutamine [cytosol] + Na+ [extracellular] + tyrosine [extracellular] → glutamine [extracellular] + Na+ [cytosol] + tyrosine [cytosol]. MAR05694, encoded by SLC7A6. PMID 14770309, 14770310.
- glutamine [extracellular] + Na+ [extracellular] + tyrosine [cytosol] → glutamine [cytosol] + Na+ [cytosol] + tyrosine [extracellular]. MAR05623, encoded by SLC7A6 or SLC7A5. PMID 14770309, 14770310.
- cysteine [extracellular] + glutamine [cytosol] + Na+ [extracellular] → cysteine [cytosol] + glutamine [extracellular] + Na+ [cytosol]. MAR05709, encoded by SLC7A6 or SLC1A5 or SLC1A4. PMID 14770309, 14770310.
- cysteine [cytosol] + valine [extracellular] ⇌ cysteine [extracellular] + valine [cytosol]. MAR05553, encoded by SLC7A5. PMID 14770309, 14770310.
- cysteine [cytosol] + threonine [extracellular] ⇌ cysteine [extracellular] + threonine [cytosol]. MAR05554, encoded by SLC7A5. PMID 14770309, 14770310.
- cysteine [cytosol] + homoserine [extracellular] ⇌ cysteine [extracellular] + homoserine [cytosol]. MAR05555, encoded by SLC7A5. PMID 14770309, 14770310.
- cysteine [cytosol] + isoleucine [extracellular] ⇌ cysteine [extracellular] + isoleucine [cytosol]. MAR05556, encoded by SLC7A5. PMID 14770309, 14770310.
- cysteine [extracellular] + glycine [cytosol] + Na+ [extracellular] → cysteine [cytosol] + glycine [extracellular] + Na+ [cytosol]. MAR05707, encoded by SLC7A6. PMID 14770309, 14770310.
- cysteine [cytosol] + glycine [extracellular] + Na+ [extracellular] → cysteine [extracellular] + glycine [cytosol] + Na+ [cytosol]. MAR05594, encoded by SLC7A6 or SLC7A5. PMID 14770309, 14770310.
- cysteine [extracellular] + Na+ [extracellular] + serine [cytosol] → cysteine [cytosol] + Na+ [cytosol] + serine [extracellular]. MAR05710, encoded by SLC7A6 or SLC1A5 or SLC1A4. PMID 14770309, 14770310.
- cysteine [cytosol] + glutamine [extracellular] + Na+ [extracellular] → cysteine [extracellular] + glutamine [cytosol] + Na+ [cytosol]. MAR05624, encoded by SLC7A6 or SLC1A5. PMID 14770309, 14770310.
- cysteine [extracellular] + methionine [cytosol] + Na+ [extracellular] → cysteine [cytosol] + methionine [extracellular] + Na+ [cytosol]. MAR05711, encoded by SLC7A6. PMID 14770309, 14770310.
- cysteine [cytosol] + Na+ [extracellular] + serine [extracellular] → cysteine [extracellular] + Na+ [cytosol] + serine [cytosol]. MAR05639, encoded by SLC7A6 or SLC1A5 or SLC1A4. PMID 14770309, 14770310.
- cysteine [extracellular] + Na+ [extracellular] + tryptophan [cytosol] → cysteine [cytosol] + Na+ [cytosol] + tryptophan [extracellular]. MAR05712, encoded by SLC7A6. PMID 14770309, 14770310.
- cysteine [cytosol] + methionine [extracellular] + Na+ [extracellular] → cysteine [extracellular] + methionine [cytosol] + Na+ [cytosol]. MAR05654, encoded by SLC7A6 or SLC7A5. PMID 14770309, 14770310.
- cysteine [extracellular] + Na+ [extracellular] + phenylalanine [cytosol] → cysteine [cytosol] + Na+ [cytosol] + phenylalanine [extracellular]. MAR05713, encoded by SLC7A6. PMID 14770309, 14770310.
- cysteine [cytosol] + Na+ [extracellular] + tryptophan [extracellular] → cysteine [extracellular] + Na+ [cytosol] + tryptophan [cytosol]. MAR05669, encoded by SLC7A6 or SLC7A5. PMID 14770309, 14770310.
- cysteine [extracellular] + Na+ [extracellular] + tyrosine [cytosol] → cysteine [cytosol] + Na+ [cytosol] + tyrosine [extracellular]. MAR05714, encoded by SLC7A6. PMID 14770309, 14770310.
- cysteine [cytosol] + Na+ [extracellular] + phenylalanine [extracellular] → cysteine [extracellular] + Na+ [cytosol] + phenylalanine [cytosol]. MAR05684, encoded by SLC7A6. PMID 14770309, 14770310.
- cysteine [extracellular] + leucine [cytosol] + Na+ [extracellular] → cysteine [cytosol] + leucine [extracellular] + Na+ [cytosol]. MAR05715, encoded by SLC7A6. PMID 14770309, 14770310.
- cysteine [cytosol] + Na+ [extracellular] + tyrosine [extracellular] → cysteine [extracellular] + Na+ [cytosol] + tyrosine [cytosol]. MAR05699, encoded by SLC7A6. PMID 14770309, 14770310.
- cysteine [extracellular] + Na+ [extracellular] + proline [cytosol] → cysteine [cytosol] + Na+ [cytosol] + proline [extracellular]. MAR05716, encoded by SLC7A6. PMID 14770309, 14770310.
- cysteine [cytosol] + leucine [extracellular] + Na+ [extracellular] → cysteine [extracellular] + leucine [cytosol] + Na+ [cytosol]. MAR05730, encoded by SLC7A6. PMID 14770309, 14770310.
- cysteine [extracellular] + Na+ [extracellular] + valine [cytosol] → cysteine [cytosol] + Na+ [cytosol] + valine [extracellular]. MAR05718, encoded by SLC7A6. PMID 14770309, 14770310.
- cysteine [cytosol] + Na+ [extracellular] + proline [extracellular] → cysteine [extracellular] + Na+ [cytosol] + proline [cytosol]. MAR05745, encoded by SLC7A6. PMID 14770309, 14770310.
- cysteine [extracellular] + Na+ [extracellular] + threonine [cytosol] → cysteine [cytosol] + Na+ [cytosol] + threonine [extracellular]. MAR05719, encoded by SLC7A6 or SLC1A5 or SLC1A4 or SLC7A11. PMID 14770309, 14770310.
- cysteine [cytosol] + Na+ [extracellular] + valine [extracellular] → cysteine [extracellular] + Na+ [cytosol] + valine [cytosol]. MAR05775, encoded by SLC7A6. PMID 14770309, 14770310.
- cysteine [extracellular] + homoserine [cytosol] + Na+ [extracellular] → cysteine [cytosol] + homoserine [extracellular] + Na+ [cytosol]. MAR05720, encoded by SLC7A6. PMID 14770309, 14770310.
- cysteine [cytosol] + Na+ [extracellular] + threonine [extracellular] → cysteine [extracellular] + Na+ [cytosol] + threonine [cytosol]. MAR05790, encoded by SLC7A6 or SLC1A5 or SLC1A4. PMID 14770309, 14770310.
- cysteine [extracellular] + isoleucine [cytosol] + Na+ [extracellular] → cysteine [cytosol] + isoleucine [extracellular] + Na+ [cytosol]. MAR05721, encoded by SLC7A6. PMID 14770309, 14770310.
- cysteine [cytosol] + homoserine [extracellular] + Na+ [extracellular] → cysteine [extracellular] + homoserine [cytosol] + Na+ [cytosol]. MAR05805, encoded by SLC7A6. PMID 14770309, 14770310.
- cysteine [extracellular] + lysine [cytosol] + Na+ [extracellular] → cysteine [cytosol] + lysine [extracellular] + Na+ [cytosol]. MAR05867, encoded by SLC7A6. PMID 14770309, 14770310.
- cysteine [cytosol] + isoleucine [extracellular] + Na+ [extracellular] → cysteine [extracellular] + isoleucine [cytosol] + Na+ [cytosol]. MAR05820, encoded by SLC7A6. PMID 14770309, 14770310.
- cysteine [extracellular] + Na+ [extracellular] + ornithine [cytosol] → cysteine [cytosol] + Na+ [cytosol] + ornithine [extracellular]. MAR05869, encoded by SLC7A6. PMID 14770309, 14770310.
- cysteine [cytosol] + lysine [extracellular] → cysteine [extracellular] + lysine [cytosol]. MAR05915, encoded by SLC7A9 and SLC7A6 and SLC3A1. PMID 14770309, 14770310.
- cysteine [extracellular] + histidine [cytosol] + Na+ [extracellular] → cysteine [cytosol] + histidine [extracellular] + Na+ [cytosol]. MAR05870, encoded by SLC7A6. PMID 14770309, 14770310.
- cysteine [cytosol] + ornithine [extracellular] → cysteine [extracellular] + ornithine [cytosol]. MAR05947, encoded by SLC7A9 and SLC7A6 and SLC3A1. PMID 14770309, 14770310.
- cysteine [extracellular] + Na+ [extracellular] → cysteine [cytosol] + Na+ [cytosol]. MAR06377, encoded by SLC6A15 or SLC1A5 or SLC1A4 or SLC38A4 or SLC6A19. PMID 12845534, 10823827, 11452978, 15632147.
- cysteine [cytosol] + histidine [extracellular] → cysteine [extracellular] + histidine [cytosol]. MAR05963, encoded by SLC7A9 and SLC7A6 and SLC3A1. PMID 14770309, 14770310.
- chloride [extracellular] + cysteine [extracellular] + 2 Na+ [extracellular] → chloride [cytosol] + cysteine [cytosol] + 2 Na+ [cytosol]. MAR09599, encoded by SLC6A9 or SLC6A14.
- cysteine [cytosol] → cysteine [mitochondria]. MAR05121, no gene assigned. PMID 911815, 12930836, 16288981.
- cysteine [extracellular] + H+ [cytosol] + Na+ [extracellular] ⇌ cysteine [cytosol] + H+ [extracellular] + Na+ [cytosol]. Transport of L-Cysteine with Symport of Sodium And Antiport of Proton by Snat5 Transporter, encoded by SLC38A5. PMID 12845534, 4652039, 18195088.
- chloride [extracellular] + cysteine [extracellular] + Na+ [extracellular] → chloride [cytosol] + cysteine [cytosol] + Na+ [cytosol]. Cysteine Transport by B0At3, encoded by CLTRN and SLC6A18.
- glutamine [extracellular] + histidine [cytosol] + Na+ [extracellular] → glutamine [cytosol] + histidine [extracellular] + Na+ [cytosol]. MAR05840, encoded by SLC7A6. PMID 14770309, 14770310.
- glutamine [cytosol] + leucine [extracellular] + Na+ [extracellular] → glutamine [extracellular] + leucine [cytosol] + Na+ [cytosol]. MAR05724, encoded by SLC7A6. PMID 14770309, 14770310.
- glutamine [extracellular] + leucine [cytosol] + Na+ [extracellular] → glutamine [cytosol] + leucine [extracellular] + Na+ [cytosol]. MAR05625, encoded by SLC7A6 or SLC7A5. PMID 14770309, 14770310.
- glutamine [cytosol] + Na+ [extracellular] + proline [extracellular] → glutamine [extracellular] + Na+ [cytosol] + proline [cytosol]. MAR05739, encoded by SLC7A6. PMID 14770309, 14770310.
- glutamine [extracellular] + Na+ [extracellular] + proline [cytosol] → glutamine [cytosol] + Na+ [cytosol] + proline [extracellular]. MAR05626, encoded by SLC7A6 or SLC7A5. PMID 14770309, 14770310.
- glutamine [cytosol] + Na+ [extracellular] + valine [extracellular] → glutamine [extracellular] + Na+ [cytosol] + valine [cytosol]. MAR05769, encoded by SLC7A6. PMID 14770309, 14770310.
- glutamine [extracellular] + Na+ [extracellular] + valine [cytosol] → glutamine [cytosol] + Na+ [cytosol] + valine [extracellular]. MAR05628, encoded by SLC7A6 or SLC7A5. PMID 14770309, 14770310.
- glutamine [cytosol] + Na+ [extracellular] + threonine [extracellular] → glutamine [extracellular] + Na+ [cytosol] + threonine [cytosol]. MAR05784, encoded by SLC7A6 or SLC1A5. PMID 14770309, 14770310.
- glutamine [extracellular] + Na+ [extracellular] + threonine [cytosol] → glutamine [cytosol] + Na+ [cytosol] + threonine [extracellular]. MAR05629, encoded by SLC7A6 or SLC1A5. PMID 14770309, 14770310.
- glutamine [cytosol] + homoserine [extracellular] + Na+ [extracellular] → glutamine [extracellular] + homoserine [cytosol] + Na+ [cytosol]. MAR05799, encoded by SLC7A6. PMID 14770309, 14770310.
- glutamine [extracellular] + homoserine [cytosol] + Na+ [extracellular] → glutamine [cytosol] + homoserine [extracellular] + Na+ [cytosol]. MAR05630, encoded by SLC7A6 or SLC7A5. PMID 14770309, 14770310.
- glutamine [cytosol] + isoleucine [extracellular] + Na+ [extracellular] → glutamine [extracellular] + isoleucine [cytosol] + Na+ [cytosol]. MAR05814, encoded by SLC7A6. PMID 14770309, 14770310.
- glutamine [extracellular] + isoleucine [cytosol] + Na+ [extracellular] → glutamine [cytosol] + isoleucine [extracellular] + Na+ [cytosol]. MAR05631, encoded by SLC7A6 or SLC7A5. PMID 14770309, 14770310.
- glutamine [cytosol] + lysine [extracellular] → glutamine [extracellular] + lysine [cytosol]. MAR05909, encoded by SLC7A9 and SLC7A6 and SLC3A1. PMID 14770309, 14770310.
- glutamine [extracellular] + lysine [cytosol] + Na+ [extracellular] → glutamine [cytosol] + lysine [extracellular] + Na+ [cytosol]. MAR05837, encoded by SLC7A6. PMID 14770309, 14770310.
- glutamine [cytosol] + ornithine [extracellular] → glutamine [extracellular] + ornithine [cytosol]. MAR05941, encoded by SLC7A9 and SLC7A6 and SLC3A1. PMID 14770309, 14770310.
- glutamine [extracellular] + Na+ [extracellular] + ornithine [cytosol] → glutamine [cytosol] + Na+ [cytosol] + ornithine [extracellular]. MAR05839, encoded by SLC7A6. PMID 14770309, 14770310.
- glutamine [cytosol] + histidine [extracellular] → glutamine [extracellular] + histidine [cytosol]. MAR05957, encoded by SLC7A9 and SLC7A6 and SLC3A1. PMID 14770309, 14770310.
- glutamine [extracellular] + H+ [cytosol] + Na+ [extracellular] ⇌ glutamine [cytosol] + H+ [extracellular] + Na+ [cytosol]. MAR06380, encoded by SLC38A5 or SLC38A3. PMID 12845534.
- D-alanine [cytosol] + glutamine [extracellular] ⇌ D-alanine [extracellular] + glutamine [cytosol]. MAR07643, encoded by SLC7A10 and SLC3A2.
- D-alanine [cytosol] + glycine [extracellular] ⇌ D-alanine [extracellular] + glycine [cytosol]. MAR07644, encoded by SLC7A10 and SLC3A2.
- D-alanine [extracellular] + H+ [extracellular] → D-alanine [cytosol] + H+ [cytosol]. MAR07645, encoded by SLC36A1.
- D-alanine [cytosol] → D-alanine [peroxisome]. MAR07646, encoded by SLC36A1.
- D-alanine [cytosol] + H+ [cytosol] ⇌ D-alanine [lysosome] + H+ [lysosome]. MAR08688, encoded by SLC36A1.
- D-alanine [extracellular] → D-alanine [cytosol]. MAR09190, encoded by SLC7A10 and SLC3A2.
- glycine [cytosol] + Na+ [extracellular] + serine [extracellular] → glycine [extracellular] + Na+ [cytosol] + serine [cytosol]. MAR05632, encoded by SLC7A6 or SLC7A5. PMID 14770309, 14770310.
- glycine [extracellular] + Na+ [extracellular] + serine [cytosol] → glycine [cytosol] + Na+ [cytosol] + serine [extracellular]. MAR05589, encoded by SLC7A6 or SLC7A5. PMID 14770309, 14770310.
- glycine [cytosol] + methionine [extracellular] + Na+ [extracellular] → glycine [extracellular] + methionine [cytosol] + Na+ [cytosol]. MAR05647, encoded by SLC7A6 or SLC7A5. PMID 14770309, 14770310.
- glycine [extracellular] + methionine [cytosol] + Na+ [extracellular] → glycine [cytosol] + methionine [extracellular] + Na+ [cytosol]. MAR05590, encoded by SLC7A6 or SLC7A5. PMID 14770309, 14770310.
- glycine [cytosol] + Na+ [extracellular] + tryptophan [extracellular] → glycine [extracellular] + Na+ [cytosol] + tryptophan [cytosol]. MAR05662, encoded by SLC7A6 or SLC7A5. PMID 14770309, 14770310.
- glycine [extracellular] + Na+ [extracellular] + tryptophan [cytosol] → glycine [cytosol] + Na+ [cytosol] + tryptophan [extracellular]. MAR05591, encoded by SLC7A6 or SLC7A5. PMID 14770309, 14770310.
- glycine [cytosol] + Na+ [extracellular] + phenylalanine [extracellular] → glycine [extracellular] + Na+ [cytosol] + phenylalanine [cytosol]. MAR05677, encoded by SLC7A6. PMID 14770309, 14770310.
- glycine [extracellular] + Na+ [extracellular] + phenylalanine [cytosol] → glycine [cytosol] + Na+ [cytosol] + phenylalanine [extracellular]. MAR05592, encoded by SLC7A6 or SLC7A5. PMID 14770309, 14770310.
- glycine [cytosol] + Na+ [extracellular] + tyrosine [extracellular] → glycine [extracellular] + Na+ [cytosol] + tyrosine [cytosol]. MAR05692, encoded by SLC7A6. PMID 14770309, 14770310.
- glycine [extracellular] + Na+ [extracellular] + tyrosine [cytosol] → glycine [cytosol] + Na+ [cytosol] + tyrosine [extracellular]. MAR05593, encoded by SLC7A6 or SLC7A5. PMID 14770309, 14770310.
- glycine [cytosol] + leucine [extracellular] + Na+ [extracellular] → glycine [extracellular] + leucine [cytosol] + Na+ [cytosol]. MAR05722, encoded by SLC7A6. PMID 14770309, 14770310.
- glycine [extracellular] + leucine [cytosol] + Na+ [extracellular] → glycine [cytosol] + leucine [extracellular] + Na+ [cytosol]. MAR05595, encoded by SLC7A6 or SLC7A5. PMID 14770309, 14770310.
- glycine [cytosol] + Na+ [extracellular] + proline [extracellular] → glycine [extracellular] + Na+ [cytosol] + proline [cytosol]. MAR05737, encoded by SLC7A6. PMID 14770309, 14770310.
- glycine [extracellular] + Na+ [extracellular] + proline [cytosol] → glycine [cytosol] + Na+ [cytosol] + proline [extracellular]. MAR05596, encoded by SLC7A6 or SLC7A5. PMID 14770309, 14770310.
- glycine [cytosol] + Na+ [extracellular] + valine [extracellular] → glycine [extracellular] + Na+ [cytosol] + valine [cytosol]. MAR05767, encoded by SLC7A6. PMID 14770309, 14770310.
- glycine [extracellular] + Na+ [extracellular] + valine [cytosol] → glycine [cytosol] + Na+ [cytosol] + valine [extracellular]. MAR05598, encoded by SLC7A6 or SLC7A5. PMID 14770309, 14770310.
- glycine [cytosol] + Na+ [extracellular] + threonine [extracellular] → glycine [extracellular] + Na+ [cytosol] + threonine [cytosol]. MAR05782, encoded by SLC7A6. PMID 14770309, 14770310.
- glycine [extracellular] + Na+ [extracellular] + threonine [cytosol] → glycine [cytosol] + Na+ [cytosol] + threonine [extracellular]. MAR05599, encoded by SLC7A6 or SLC7A5. PMID 14770309, 14770310.
- glycine [cytosol] + homoserine [extracellular] + Na+ [extracellular] → glycine [extracellular] + homoserine [cytosol] + Na+ [cytosol]. MAR05797, encoded by SLC7A6. PMID 14770309, 14770310.
- glycine [extracellular] + homoserine [cytosol] + Na+ [extracellular] → glycine [cytosol] + homoserine [extracellular] + Na+ [cytosol]. MAR05600, encoded by SLC7A6 or SLC7A5. PMID 14770309, 14770310.
- glycine [cytosol] + isoleucine [extracellular] + Na+ [extracellular] → glycine [extracellular] + isoleucine [cytosol] + Na+ [cytosol]. MAR05812, encoded by SLC7A6. PMID 14770309, 14770310.
- glycine [extracellular] + isoleucine [cytosol] + Na+ [extracellular] → glycine [cytosol] + isoleucine [extracellular] + Na+ [cytosol]. MAR05601, encoded by SLC7A6 or SLC7A5. PMID 14770309, 14770310.
- glycine [cytosol] + lysine [extracellular] → glycine [extracellular] + lysine [cytosol]. MAR05907, encoded by SLC7A9 and SLC7A6 and SLC3A1. PMID 14770309, 14770310.
- glycine [extracellular] + lysine [cytosol] + Na+ [extracellular] → glycine [cytosol] + lysine [extracellular] + Na+ [cytosol]. MAR05827, encoded by SLC7A6. PMID 14770309, 14770310.
- glycine [cytosol] + ornithine [extracellular] → glycine [extracellular] + ornithine [cytosol]. MAR05939, encoded by SLC7A9 and SLC7A6 and SLC3A1. PMID 14770309, 14770310.
- glycine [extracellular] + Na+ [extracellular] + ornithine [cytosol] → glycine [cytosol] + Na+ [cytosol] + ornithine [extracellular]. MAR05829, encoded by SLC7A6. PMID 14770309, 14770310.
- glycine [cytosol] + histidine [extracellular] → glycine [extracellular] + histidine [cytosol]. MAR05955, encoded by SLC7A9 and SLC7A6 and SLC3A1. PMID 14770309, 14770310.
- glycine [extracellular] + H+ [extracellular] → glycine [cytosol] + H+ [cytosol]. MAR06371, encoded by SLC36A1 or SLC36A4 or SLC36A3 or SLC36A2. PMID 12748860.
- ATP [cytosol] + 3 glycine [cytosol] + H2O [cytosol] → ADP [cytosol] + 3 glycine [extracellular] + H+ [cytosol] + Pi [cytosol]. MAR07737, encoded by SLC32A1.
- D-serine [cytosol] + glycine [extracellular] ⇌ D-serine [extracellular] + glycine [cytosol]. MAR08734, encoded by SLC7A10 and SLC3A2.
- D-serine [cytosol] + glutamine [extracellular] ⇌ D-serine [extracellular] + glutamine [cytosol]. MAR08733, encoded by SLC7A10 and SLC3A2.
- D-serine [extracellular] → D-serine [cytosol]. MAR09191, encoded by SLC7A10 and SLC3A2.
- glutamine [cytosol] + H+ [inner mitochondria] → glutamine [mitochondria] + H+ [mitochondria]. MAR05101, no gene assigned. PMID 11004451, 2015813.
- glutamine [mitochondria] + H+ [inner mitochondria] → glutamine [cytosol] + H+ [mitochondria]. MAR05102, no gene assigned.
- glutamine [cytosol] → glutamine [mitochondria]. L-Glutamine Transport via Electroneutral Transporter, no gene assigned.
- glycine [cytosol] ⇌ glycine [mitochondria]. MAR05124, encoded by SLC25A38. PMID 27476175.
- glycine [cytosol] ⇌ glycine [peroxisome]. MAR03848, no gene assigned.
- glycine [lysosome] + H+ [lysosome] ⇌ glycine [cytosol] + H+ [cytosol]. Transport of Glycine   via Proton Symport, Reversible, Lysosomal (EC 2.7.1.31), encoded by SLC36A1. PMID 11390972, 11959859.
- ATP [cytosol] + glycine [cytosol] + H2O [cytosol] → ADP [cytosol] + glycine [extracellular] + H+ [cytosol] + Pi [cytosol]. Secretion of Glycine  via Secretory Vesicle (ATP Driven), encoded by SLC32A1. PMID 12750892, 15383652.
- glycine [extracellular] + H+ [cytosol] + Na+ [extracellular] → glycine [cytosol] + H+ [extracellular] + Na+ [cytosol]. MAR09606, encoded by SLC38A5.
- H2O + Glycyl-Glycine ⇌ 2 glycine in the cytosol. Hydrolysis of Glycylycine for Uptake, encoded by CNDP2 or CNDP1. PMID 6993048, 4652039, 4919261, 20178671, 12473676.
- H2O + Glycylsarcosine ⇌ glycine + sarcosine in the cytosol. Hydrolysis of Glycylsarcosine for Uptake, encoded by TPP1. PMID 6746633, 4778946, 7171621, 3293467.
- H2O + L-Prolinylglycine ⇌ glycine + proline in the cytosol. Hydrolysis of Glycylproline, encoded by PEPD. PMID 15552267.
- H2O + Leucyl-Glycine ⇌ glycine + leucine in the cytosol. Hydrolysis of Leucylglycine, no gene assigned. most probable reaction. added during gap filling.
- H2O + Glycylleucine ⇌ glycine + leucine in the cytosol. Hydrolysis of Glycylleucine, encoded by DPEP1 or CNDP2. PMID 4074331, 964683.
- H2O + Glycylproline ⇌ glycine + proline in the cytosol. Hydrolysis of Prolylglycine, encoded by PEPD. PMID 14580160, 2317925, 18340504, 5817414.
- proline [cytosol] → proline [extracellular]. MAR05087, encoded by SLC7A2 or SLC7A8 or SLC7A5 or SLC36A1 or SLC7A1 or SLC43A1 or SLC7A7 or SLC7A3 or SLC43A2. PMID 12930836, 16288981, 911815, 10049700, 10574970, 11389679, 11557028, 11564694, 12824232, 14574404.
- Na+ [extracellular] + proline [extracellular] → Na+ [cytosol] + proline [cytosol]. MAR05322, encoded by SLC6A7 or SLC6A15 or SLC38A1 or SLC38A2 or SLC38A4 or SLC6A20. PMID 12845534, 10823827, 11452978, 15632147.
- proline [cytosol] + serine [extracellular] ⇌ proline [extracellular] + serine [cytosol]. MAR05506, encoded by SLC7A5. PMID 14770309, 14770310.
- methionine [cytosol] + proline [extracellular] ⇌ methionine [extracellular] + proline [cytosol]. MAR05517, encoded by SLC7A5. PMID 14770309, 14770310.
- methionine [cytosol] + serine [extracellular] ⇌ methionine [extracellular] + serine [cytosol]. MAR05500, encoded by SLC7A5. PMID 14770309, 14770310.
- methionine [cytosol] + tryptophan [extracellular] ⇌ methionine [extracellular] + tryptophan [cytosol]. MAR05512, encoded by SLC7A5. PMID 14770309, 14770310.
- methionine [cytosol] + phenylalanine [extracellular] ⇌ methionine [extracellular] + phenylalanine [cytosol]. MAR05513, encoded by SLC7A5. PMID 14770309, 14770310.
- methionine [cytosol] + tyrosine [extracellular] ⇌ methionine [extracellular] + tyrosine [cytosol]. MAR05514, encoded by SLC7A5. PMID 14770309, 14770310.
- leucine [cytosol] + methionine [extracellular] ⇌ leucine [extracellular] + methionine [cytosol]. MAR05516, encoded by SLC7A5 and SLC3A2. PMID 14770309, 14770310.
- leucine [cytosol] ⇌ leucine [extracellular]. MAR05085, encoded by (SLC7A8 and SLC3A2) or SLC7A2 or SLC7A5 or SLC36A1 or SLC7A1 or SLC43A1 or SLC7A7 or SLC7A3 or SLC43A2. PMID 12930836, 16288981, 911815, 10049700, 10574970, 11389679, 11557028, 11564694, 12824232, 14574404.
- leucine [extracellular] + Na+ [extracellular] → leucine [cytosol] + Na+ [cytosol]. MAR05315, encoded by SLC7A2 or SLC6A15 or SLC38A1 or SLC38A2 or SLC38A4 or SLC7A1 or SLC7A3 or SLC3A2 or SLC6A19. PMID 12930836, 17322374.
- leucine [cytosol] + serine [extracellular] ⇌ leucine [extracellular] + serine [cytosol]. MAR05505, encoded by SLC7A5. PMID 14770309, 14770310.
- leucine [cytosol] + tryptophan [extracellular] ⇌ leucine [extracellular] + tryptophan [cytosol]. MAR05526, encoded by SLC7A5. PMID 14770309, 14770310.
- leucine [cytosol] + phenylalanine [extracellular] ⇌ leucine [extracellular] + phenylalanine [cytosol]. MAR05535, encoded by SLC7A5 or ABCA1. PMID 14770309, 14770310.
- leucine [cytosol] + tyrosine [extracellular] ⇌ leucine [extracellular] + tyrosine [cytosol]. MAR05543, encoded by SLC7A5. PMID 14770309, 14770310.
- leucine [cytosol] + proline [extracellular] ⇌ leucine [extracellular] + proline [cytosol]. MAR05557, encoded by SLC7A5. PMID 14770309, 14770310.
- leucine [cytosol] + valine [extracellular] ⇌ leucine [extracellular] + valine [cytosol]. MAR05559, encoded by SLC7A5. PMID 14770309, 14770310.
- leucine [cytosol] + threonine [extracellular] ⇌ leucine [extracellular] + threonine [cytosol]. MAR05560, encoded by SLC7A5. PMID 14770309, 14770310.
- homoserine [cytosol] + leucine [extracellular] ⇌ homoserine [extracellular] + leucine [cytosol]. MAR05561, encoded by SLC7A5. PMID 14770309, 14770310.
- homoserine [cytosol] ⇌ homoserine [extracellular]. MAR05441, encoded by SLC43A1. PMID 12930836, 16288981, 911815, 10049700, 10574970, 11389679, 11557028, 11564694, 12824232, 14574404.
- homoserine [cytosol] + serine [extracellular] ⇌ homoserine [extracellular] + serine [cytosol]. MAR05510, encoded by SLC7A5. PMID 14770309, 14770310.
- homoserine [cytosol] + methionine [extracellular] ⇌ homoserine [extracellular] + methionine [cytosol]. MAR05521, encoded by SLC7A5. PMID 14770309, 14770310.
- homoserine [cytosol] + tryptophan [extracellular] ⇌ homoserine [extracellular] + tryptophan [cytosol]. MAR05531, encoded by SLC7A5 or ABCA1. PMID 14770309, 14770310.
- homoserine [cytosol] + phenylalanine [extracellular] ⇌ homoserine [extracellular] + phenylalanine [cytosol]. MAR05540, encoded by SLC7A5 or ABCA1. PMID 14770309, 14770310.
- homoserine [cytosol] + tyrosine [extracellular] ⇌ homoserine [extracellular] + tyrosine [cytosol]. MAR05548, encoded by SLC7A5. PMID 14770309, 14770310.
- homoserine [cytosol] + proline [extracellular] ⇌ homoserine [extracellular] + proline [cytosol]. MAR05566, encoded by SLC7A5. PMID 14770309, 14770310.
- homoserine [cytosol] + valine [extracellular] ⇌ homoserine [extracellular] + valine [cytosol]. MAR05573, encoded by SLC7A5. PMID 14770309, 14770310.
- homoserine [cytosol] + threonine [extracellular] ⇌ homoserine [extracellular] + threonine [cytosol]. MAR05575, encoded by SLC7A5. PMID 14770309, 14770310.
- homoserine [cytosol] + isoleucine [extracellular] ⇌ homoserine [extracellular] + isoleucine [cytosol]. MAR05577, encoded by SLC7A5. PMID 14770309, 14770310.
- homoserine [extracellular] + Na+ [extracellular] + serine [cytosol] → homoserine [cytosol] + Na+ [cytosol] + serine [extracellular]. MAR05800, encoded by SLC7A6. PMID 14770309, 14770310.
- homoserine [cytosol] + Na+ [extracellular] + serine [extracellular] → homoserine [extracellular] + Na+ [cytosol] + serine [cytosol]. MAR05645, encoded by SLC7A6 or SLC7A5. PMID 14770309, 14770310.
- homoserine [extracellular] + methionine [cytosol] + Na+ [extracellular] → homoserine [cytosol] + methionine [extracellular] + Na+ [cytosol]. MAR05801, encoded by SLC7A6. PMID 14770309, 14770310.
- homoserine [cytosol] + methionine [extracellular] + Na+ [extracellular] → homoserine [extracellular] + methionine [cytosol] + Na+ [cytosol]. MAR05660, encoded by SLC7A6 or SLC7A5. PMID 14770309, 14770310.
- homoserine [extracellular] + Na+ [extracellular] + tryptophan [cytosol] → homoserine [cytosol] + Na+ [cytosol] + tryptophan [extracellular]. MAR05802, encoded by SLC7A6. PMID 14770309, 14770310.
- homoserine [cytosol] + Na+ [extracellular] + tryptophan [extracellular] → homoserine [extracellular] + Na+ [cytosol] + tryptophan [cytosol]. MAR05675, encoded by SLC7A6 or SLC7A5. PMID 14770309, 14770310.
- homoserine [extracellular] + Na+ [extracellular] + phenylalanine [cytosol] → homoserine [cytosol] + Na+ [cytosol] + phenylalanine [extracellular]. MAR05803, encoded by SLC7A6. PMID 14770309, 14770310.
- homoserine [cytosol] + Na+ [extracellular] + phenylalanine [extracellular] → homoserine [extracellular] + Na+ [cytosol] + phenylalanine [cytosol]. MAR05690, encoded by SLC7A6. PMID 14770309, 14770310.